Organism: Bos taurus
Category: Metabolic

## Summary
A triglyceride (TG, triacylglycerol, TAG, or triacylglyceride) is an ester derived from glycerol and three fatty acids. Triglycerides are the main constituents of body fat in humans and other animals, as well as vegetable fat. They are also present in the blood to enable the bidirectional transference of adipose fat and blood glucose from the liver, and are a major component of human skin oils (Wikipedia). De novo biosynthesis of triglycerides is also known as the phosphatidic acid pathway, and it is mainly associated with the liver and adipose tissue. All membrane-localized enzymes are coloured dark green in the image. First, dihydroxyacetone phosphate (or glycerone phosphate) from glycolysis is used by the cytosolic enzyme glycerol-3-phosphate dehydrogenase [NAD(+)] to synthesize sn-glycerol 3-phosphate. Second, the mitochondrial outer membrane enzyme glycerol-3-phosphate acyltransferase esterifies an acyl-group to the sn-1 position of sn-glycerol 3-phosphate to form 1-acyl-sn-glycerol 3-phosphate (lysophosphatidic acid or LPA). The next three steps are localized to the endoplasmic reticulum membrane. The enzyme 1-acyl-sn-glycerol-3-phosphate acyltransferase converts LPA into phosphatidic acid (1,2-diacyl-sn-glycerol 3-phosphate) by esterifying an acyl-group to the sn-2 position of the glycerol backbone. Next, magnesium-dependent phosphatidate phosphatase catalyzes the conversion of phosphatidic acid into diacylglycerol. Last, the enzyme diacylglycerol O-acyltransferase synthesizes triacylglycerol from diacylglycerol and a fatty acyl-CoA.

## Proteins
Glycerol-3-phosphate dehydrogenase [NAD(+)], cytoplasmic (GPD1, Q5EA88); Dihydroxyacetone phosphate acyltransferase (GNPAT, A4IF87); Lipin 1 (LPIN1, E1BPE8); Diacylglycerol O-acyltransferase 1 (DGAT1, Q8MK44); 1-acyl-sn-glycerol-3-phosphate acyltransferase alpha (AGPAT1, Q95JH2)

## Metabolites
Coenzyme A; DG(14:0/20:4(8Z,11Z,14Z,17Z)/0:0); Dihydroxyacetone phosphate; Docosanoyl-CoA; Eicosatetraenoyl-CoA; Glycerol 3-phosphate; Hydrogen Ion; LPA(14:0/0:0); NAD; NADH; PA(14:0/20:4(8Z,11Z,14Z,17Z)); Phosphate; TG(14:0/20:4(8Z,11Z,14Z,17Z)/22:0); Tetradecanoyl-CoA; Water

## Reactions and transport
1. NADH + Dihydroxyacetone phosphate + Hydrogen Ion => NAD + Glycerol 3-phosphate; catalysed by Glycerol-3-phosphate dehydrogenase [NAD(+)], cytoplasmic (GPD1)
2. Tetradecanoyl-CoA + Glycerol 3-phosphate => Coenzyme A + LPA(14:0/0:0); catalysed by Dihydroxyacetone phosphate acyltransferase (GNPAT)
3. Transport: LPA(14:0/0:0) [Mitochondrial Outer Membrane] => LPA(14:0/0:0) [Endoplasmic Reticulum Membrane]
4. LPA(14:0/0:0) + Eicosatetraenoyl-CoA => Coenzyme A + PA(14:0/20:4(8Z,11Z,14Z,17Z)); catalysed by 1-acyl-sn-glycerol-3-phosphate acyltransferase alpha (AGPAT1)
5. Water + PA(14:0/20:4(8Z,11Z,14Z,17Z)) => DG(14:0/20:4(8Z,11Z,14Z,17Z)/0:0) + Phosphate; catalysed by Lipin 1 (LPIN1)
6. DG(14:0/20:4(8Z,11Z,14Z,17Z)/0:0) + Docosanoyl-CoA => Coenzyme A + TG(14:0/20:4(8Z,11Z,14Z,17Z)/22:0); catalysed by Diacylglycerol O-acyltransferase 1 (DGAT1)

## Linked pathways
Glycolysis via Dihydroxyacetone phosphate

Pathway: De Novo Triacylglycerol Biosynthesis TG(14:0/20:4(8Z,11Z,14Z,17Z)/22:0) (SMP0073023, PW074039)